Pathway: Biosynthesis of enediyne antibiotics - Streptomyces sp. HU2014
KEGG pathway sthu01059
Organism: Streptomyces sp. HU2014 (Prokaryotes > Bacteria > Actinomycetota > Streptomyces)
Projected from a reference pathway through KEGG orthologs, so not all of it need apply to this organism.
Only part of this genome's gene assignments is listed here.
Class: Metabolism > Metabolism of terpenoids and polyketides

[Genes]
M1P56_12990: cytochrome P450 [K21164]
